One subsystem of Path2Models BMID000000141285, a genome-scale metabolic model of Escherichia coli O9:H4 (strain HS): 24 reactions and 47 genes.
The model assigns no subsystems; reactions are grouped by the KEGG pathway of their KEGG reaction, so a group may be only a fragment of its pathway. Arrows are two-way because the pipeline did not curate directions.

- H(+) + 2 pyruvate <=> CO(2) + 2-acetyllactate in the intracellular. pyruvate:pyruvate acetaldehydetransferase (decarboxylating) (EC 2.2.1.6, 4.1.3.18), encoded by EcHS_A0083 or EcHS_A0084 or EcHS_A3883 or EcHS_A3884 or EcHS_A3985 or EcHS_A3986 or MetaCyc_GHHI_82_MONOMER or MetaCyc_GHHI_83_MONOMER or MetaCyc_GHHI_3877_MONOMER or MetaCyc_GHHI_3878_MONOMER or MetaCyc_GHHI_3978_MONOMER or MetaCyc_GHHI_3979_MONOMER.
- H(+) + 2-acetyllactate + NADPH <=> NADP(+) + 2,3-dihydroxy-3-methylbutanoate in the intracellular. 2,3-Dihydroxy-3-methylbutanoate:NADP+ oxidoreductase (isomerizing) (EC 1.1.1.86), encoded by EcHS_A3990 or MetaCyc_GHHI_3984_MONOMER.
- 2,3-dihydroxy-3-methylbutanoate <=> H2O + 3-methyl-2-oxobutanoate in the intracellular. 2,3-Dihydroxy-3-methylbutanoate hydro-lyase (EC 4.2.1.9), encoded by EcHS_A3988 or MetaCyc_GHHI_3981_MONOMER.
- 3-methyl-2-oxobutanoate + L-glutamate <=> L-valine zwitterion + 2-oxoglutarate in the intracellular. L-Valine:2-oxoglutarate aminotransferase (EC 2.6.1.42, 2.6.1.6), encoded by EcHS_A3987 or EcHS_A2439 or EcHS_A3775 or MetaCyc_GHHI_3980_MONOMER.
- (6R)-5,10-methylenetetrahydrofolate + H2O + 3-methyl-2-oxobutanoate <=> (6S)-5,6,7,8-tetrahydrofolate + 2-dehydropantoate in the intracellular. 5,10-Methylenetetrahydrofolate:3-methyl-2-oxobutanoate hydroxymethyltransferase (EC 2.1.2.11), encoded by EcHS_A0138 or MetaCyc_GHHI_137_MONOMER.
- H(+) + NADPH + 2-dehydropantoate <=> NADP(+) + (R)-pantoate in the intracellular. (R)-Pantoate:NADP+ 2-oxidoreductase (EC 1.1.1.169), encoded by EcHS_A0497 or MetaCyc_GHHI_494_MONOMER.
- H(+) + uracil + NADPH <=> NADP(+) + 5,6-dihydrouracil in the intracellular. 5,6-Dihydrouracil:NADP+ oxidoreductase (EC 1.3.1.1, 1.3.1.2), no gene assigned.
- H2O + 5,6-dihydrouracil <=> H(+) + N-carbamoyl-beta-alaninate in the intracellular. 5,6-Dihydrouracil amidohydrolase (EC 3.5.2.2), encoded by EcHS_A3033 or MetaCyc_GHHI_3021_MONOMER.
- 2 H(+) + H2O + N-carbamoyl-beta-alaninate <=> CO(2) + beta-alanine zwitterion + NH4(+) in the intracellular. N-Carbamoyl-beta-alanine amidohydrolase (EC 3.5.1.6), no gene assigned.
- H(+) + diphosphate(3-) + AMP + (R)-pantothenate <=> beta-alanine zwitterion + ATP + (R)-pantoate in the intracellular. (R)-Pantoate:beta-alanine ligase (AMP-forming) (EC 6.3.2.1), encoded by EcHS_A0137 or MetaCyc_GHHI_136_MONOMER.
- H(+) + L-aspartate(1-) <=> CO(2) + beta-alanine zwitterion in the intracellular. L-aspartate 1-carboxy-lyase (beta-alanine-forming) (EC 4.1.1.11, 4.1.1.15), encoded by EcHS_A1578 or EcHS_A3720 or EcHS_A0135 or MetaCyc_GHHI_134_MONOMER.
- H2O + (R)-pantothenate <=> beta-alanine zwitterion + (R)-pantoate in the intracellular. Pantothenate amidohydrolase (EC 3.5.1.22), encoded by EcHS_A0137.
- H(+) + N-[(R)-4-phosphonatopantothenoyl]-L-cysteinate <=> CO(2) + D-pantetheine 4'-phosphate in the intracellular. N-[(R)-4'-Phosphopantothenoyl]-L-cysteine carboxy-lyase (EC 4.1.1.36), encoded by EcHS_A3848 or MetaCyc_GHHI_3843_MONOMER.
- H2O + holo-[acyl-carrier protein] <=> apo-[acyl-carrier protein] + D-pantetheine 4'-phosphate in the intracellular. [Acyl-carrier-protein] 4'-pantetheine-phosphohydrolase (EC 3.1.4.14), encoded by EcHS_A0474 or MetaCyc_GHHI_471_MONOMER.
- CoA + apo-[acyl-carrier protein] <=> adenosine 3',5'-bisphosphate + holo-[acyl-carrier protein] in the intracellular. CoA:apo-[acyl-carrier-protein] pantetheinephosphotransferase (EC 2.7.8.-, 2.7.8.7), encoded by EcHS_A2718 or EcHS_A3674 or MetaCyc_GHHI_3671_MONOMER or MetaCyc_GHHI_2703_MONOMER.
- H(+) + D-pantetheine 4'-phosphate + ADP <=> pantetheine + ATP in the intracellular. ATP:pantothenate 4'-phosphotransferase (EC 2.7.1.33, 2.7.1.34), encoded by EcHS_A4208.
- H(+) + ATP + D-pantetheine 4'-phosphate <=> diphosphate(3-) + 3'-dephospho-CoA(2-) in the intracellular. ATP:pantetheine-4'-phosphate adenylyltransferase (EC 2.7.7.3), encoded by EcHS_A3843 or MetaCyc_GHHI_3838_MONOMER.
- H(+) + CoA + ADP <=> ATP + 3'-dephospho-CoA(2-) in the intracellular. ATP:dephospho-CoA 3'-phosphotransferase (EC 2.7.1.24), encoded by EcHS_A0108 or MetaCyc_GHHI_107_MONOMER.
- H2O + 3'-dephospho-CoA(2-) <=> 2 H(+) + AMP + D-pantetheine 4'-phosphate in the intracellular. Dephospho-CoA nucleotidohydrolase (EC 3.6.1.9), encoded by EcHS_A3843.
- H(+) + diphosphate(3-) + AMP + N-[(R)-4-phosphonatopantothenoyl]-L-cysteinate <=> ATP + (R)-4'-phosphopantothenate + L-cysteine zwitterion in the intracellular. (R)-4'-Phosphopantothenate:L-cysteine ligase (EC 6.3.2.5), encoded by EcHS_A3848.
- (R)-4'-phosphopantothenate + L-cysteine zwitterion + CTP(3-) <=> H(+) + diphosphate(3-) + CMP + N-[(R)-4-phosphonatopantothenoyl]-L-cysteinate in the intracellular. (R)-4'-Phosphopantothenate:L-cysteine ligase (EC 6.3.2.5), encoded by EcHS_A3848 or MetaCyc_GHHI_3843_MONOMER.
- H(+) + N-[(R)-4-phosphonatopantothenoyl]-L-cysteinate + ADP <=> ATP + N-[(R)-pantothenoyl]-L-cysteinate in the intracellular. ATP:pantothenate 4'-phosphotransferase (EC 2.7.1.33), encoded by EcHS_A4208.
- H(+) + (R)-4'-phosphopantothenate + ADP <=> ATP + (R)-pantothenate in the intracellular. ATP:pantothenate 4'-phosphotransferase (EC 2.7.1.33), encoded by EcHS_A4208 or MetaCyc_GHHI_4201_MONOMER.
- H(+) + NADH(2-) + uracil <=> 5,6-dihydrouracil + NAD(+) in the intracellular. 5,6-Dihydrouracil:NAD+ oxidoreductase (EC 1.3.1.1), encoded by MetaCyc_GHHI_2268_MONOMER.

Genes: EcHS_A3033, MetaCyc_GHHI_3021_MONOMER, EcHS_A3987, EcHS_A2439, EcHS_A3775, MetaCyc_GHHI_3980_MONOMER, EcHS_A3988, MetaCyc_GHHI_3981_MONOMER, EcHS_A0083, EcHS_A0084, EcHS_A3883, EcHS_A3884, EcHS_A3985, EcHS_A3986, MetaCyc_GHHI_82_MONOMER, MetaCyc_GHHI_83_MONOMER, MetaCyc_GHHI_3877_MONOMER, MetaCyc_GHHI_3878_MONOMER, MetaCyc_GHHI_3978_MONOMER, MetaCyc_GHHI_3979_MONOMER, EcHS_A0137, MetaCyc_GHHI_136_MONOMER, EcHS_A1578, EcHS_A3720, EcHS_A0135, MetaCyc_GHHI_134_MONOMER, EcHS_A0108, MetaCyc_GHHI_107_MONOMER, EcHS_A2718, EcHS_A3674, MetaCyc_GHHI_3671_MONOMER, MetaCyc_GHHI_2703_MONOMER, EcHS_A0474, MetaCyc_GHHI_471_MONOMER, EcHS_A4208, EcHS_A3848, MetaCyc_GHHI_3843_MONOMER, MetaCyc_GHHI_4201_MONOMER, EcHS_A0497, MetaCyc_GHHI_494_MONOMER, EcHS_A0138, MetaCyc_GHHI_137_MONOMER, EcHS_A3990, MetaCyc_GHHI_3984_MONOMER, EcHS_A3843, MetaCyc_GHHI_3838_MONOMER, MetaCyc_GHHI_2268_MONOMER

Subsystem: Pantothenate and CoA biosynthesis